One subsystem of bg11-EX_photon_e478.046-treatment_1h_31.5Context_Model (extrevaro/e-merlin), a genome-scale metabolic model of an organism or community that the file does not name: 23 reactions and 2 genes.
The model file names no subsystems; reactions are grouped by the subsystem or pathway that their identifiers have in BiGG, VMH, KEGG or MetaCyc, so a group may be only a fragment of its pathway.

reaction | equation | compartment | EC | gene rule | PMID
UDPgalactose 1,2-diacylglycerol 3-beta-D-galactosyltransferase (n-C16 0) | UDPgalactose + 1,2-Diacyl-sn-glycerol (dihexadecanoyl, n-C16:0) => H+ + 1,2-Diacyl-3-beta-D-galactosyl-sn-glycerol (n-C16) + UDP C9H11N2O12P2 | cytosol | - | SGL_RS09310 | -
Digalactosyldiacylglycerol synthase (n-C16 0) | UDPgalactose + 1,2-Diacyl-3-beta-D-galactosyl-sn-glycerol (n-C16) => Digalactosyl-diacylglycerol(n-C16) + UDP C9H11N2O12P2 | cytosol | - | SGL_RS09310 | -
UDPgalactose 1,2-diacylglycerol 3-beta-D-galactosyltransferase (n-C16 1) | UDPgalactose + 1,2-Diacyl-sn-glycerol (dihexadec-9-enoyl, n-C16:1) => H+ + UDP C9H11N2O12P2 + 1,2-Diacyl-3-beta-D-galactosyl-sn-glycerol (n-C16 1) | cytosol | - | SGL_RS09310 | -
Digalactosyldiacylglycerol synthase (n-C16 1) | UDPgalactose + 1,2-Diacyl-3-beta-D-galactosyl-sn-glycerol (n-C16 1) => Digalactosyl-diacylglycerol(n-C16 1) + UDP C9H11N2O12P2 | cytosol | - | SGL_RS09310 | -
UDPgalactose 1,2-diacylglycerol 3-beta-D-galactosyltransferase (n-C18 0) | UDPgalactose + 1,2-Diacyl-sn-glycerol (dioctadecanoyl, n-C18:0) => H+ + 1,2-Diacyl-3-beta-D-galactosyl-sn-glycerol (n-C18 0) + UDP C9H11N2O12P2 | cytosol | - | SGL_RS09310 | -
Digalactosyldiacylglycerol synthase (n-C18 0) | 1,2-Diacyl-3-beta-D-galactosyl-sn-glycerol (n-C18 0) + UDPgalactose => Digalactosyl-diacylglycerol(n-C18 0) + UDP C9H11N2O12P2 | cytosol | - | SGL_RS09310 | -
UDPgalactose 1,2-diacylglycerol 3-beta-D-galactosyltransferase (n-C18 1) | UDPgalactose + 1,2-Diacyl-sn-glycerol (dioctadec-11-enoyl, n-C18:1) => H+ + 1,2-Diacyl-3-beta-D-galactosyl-sn-glycerol (n-C18 1) + UDP C9H11N2O12P2 | cytosol | - | SGL_RS09310 | -
Digalactosyldiacylglycerol synthase (n-C18 1) | 1,2-Diacyl-3-beta-D-galactosyl-sn-glycerol (n-C18 1) + UDPgalactose => Digalactosyl-diacylglycerol(n-C18 1) + UDP C9H11N2O12P2 | cytosol | - | SGL_RS09310 | -
Phosphatidate phosphatase (n-C18 1) | H2O + 1,2-dioctadec-9-enoyl-sn-glycerol 3-phosphate => Phosphate + 1,2-Diacyl-sn-glycerol (dioctadec-9-enoyl, n-C18 1) | cytosol | - | SGL_RS14980 | -
UDPgalactose 1,2-diacylglycerol 3-beta-D-galactosyltransferase (n-C18 1) | UDPgalactose + 1,2-Diacyl-sn-glycerol (dioctadec-9-enoyl, n-C18 1) => H+ + 1,2-Diacyl-3-beta-D-galactosyl-sn-glycerol (n-C18 1) + UDP C9H11N2O12P2 | cytosol | - | SGL_RS09310 | -
Digalactosyldiacylglycerol synthase (n-C18 1) | 1,2-Diacyl-3-beta-D-galactosyl-sn-glycerol (n-C18 1) + UDPgalactose => Digalactosyl-diacylglycerol(n-C18 1) + UDP C9H11N2O12P2 | cytosol | - | SGL_RS09310 | -
Phosphatidate phosphatase (n-C18 2) | H2O + 1,2-dioctadec-9-12-dienoyl-sn-glycerol 3-phosphate => Phosphate + 1,2-Diacyl-sn-glycerol (dioctadec-9-12-dienoyl, n-C18 2) | cytosol | - | SGL_RS14980 | -
UDPgalactose 1,2-diacylglycerol 3-beta-D-galactosyltransferase (n-C18 2) | UDPgalactose + 1,2-Diacyl-sn-glycerol (dioctadec-9-12-dienoyl, n-C18 2) => H+ + 1,2-Diacyl-3-beta-D-galactosyl-sn-glycerol (n-C18 2) + UDP C9H11N2O12P2 | cytosol | - | SGL_RS09310 | -
Digalactosyldiacylglycerol synthase (n-C18 2) | 1,2-Diacyl-3-beta-D-galactosyl-sn-glycerol (n-C18 2) + UDPgalactose => Digalactosyl-diacylglycerol(n-C18 2) + UDP C9H11N2O12P2 | cytosol | - | SGL_RS09310 | -
Phosphatidate phosphatase (n-C18 3) | H2O + 1,2-dioctadec-6-9-12-trienoyl-sn-glycerol 3-phosphate => Phosphate + 1,2-Diacyl-sn-glycerol (dioctadec-6-9-12-trienoyl, n-C18 3) | cytosol | - | SGL_RS14980 | -
UDPgalactose 1,2-diacylglycerol 3-beta-D-galactosyltransferase (n-C18 3) | UDPgalactose + 1,2-Diacyl-sn-glycerol (dioctadec-6-9-12-trienoyl, n-C18 3) => H+ + 1,2-Diacyl-3-beta-D-galactosyl-sn-glycerol (n-C18 3) + UDP C9H11N2O12P2 | cytosol | - | SGL_RS09310 | -
Digalactosyldiacylglycerol synthase (n-C18 3) | 1,2-Diacyl-3-beta-D-galactosyl-sn-glycerol (n-C18 3) + UDPgalactose => Digalactosyl-diacylglycerol(n-C18 3) + UDP C9H11N2O12P2 | cytosol | - | SGL_RS09310 | -
Phosphatidate phosphatase (n-C18 3) | H2O + 1,2-dioctadec-9-12-15-trienoyl-sn-glycerol 3-phosphate => Phosphate + 1,2-Diacyl-sn-glycerol (dioctadec-9-12-15-trienoyl, n-C18 3) | cytosol | - | SGL_RS14980 | -
UDPgalactose 1,2-diacylglycerol 3-beta-D-galactosyltransferase (n-C18 3) | UDPgalactose + 1,2-Diacyl-sn-glycerol (dioctadec-9-12-15-trienoyl, n-C18 3) => H+ + 1,2-Diacyl-3-beta-D-galactosyl-sn-glycerol (n-C18 3) + UDP C9H11N2O12P2 | cytosol | - | SGL_RS09310 | -
Digalactosyldiacylglycerol synthase (n-C18 3) | 1,2-Diacyl-3-beta-D-galactosyl-sn-glycerol (n-C18 3) + UDPgalactose => Digalactosyl-diacylglycerol(n-C18 3) + UDP C9H11N2O12P2 | cytosol | - | SGL_RS09310 | -
Phosphatidate phosphatase (n-C18 4) | H2O + 1,2-dioctadec-6-9-12-15-tetraenoyl-sn-glycerol 3-phosphate => Phosphate + 1,2-Diacyl-sn-glycerol (dioctadec-6-9-12-15-tetraenoyl, n-C18 4) | cytosol | - | SGL_RS14980 | -
UDPgalactose 1,2-diacylglycerol 3-beta-D-galactosyltransferase (n-C18 4) | UDPgalactose + 1,2-Diacyl-sn-glycerol (dioctadec-6-9-12-15-tetraenoyl, n-C18 4) => H+ + 1,2-Diacyl-3-beta-D-galactosyl-sn-glycerol (n-C18 4) + UDP C9H11N2O12P2 | cytosol | - | SGL_RS09310 | -
Digalactosyldiacylglycerol synthase (n-C18 4) | 1,2-Diacyl-3-beta-D-galactosyl-sn-glycerol (n-C18 4) + UDPgalactose => Digalactosyl-diacylglycerol(n-C18 4) + UDP C9H11N2O12P2 | cytosol | - | SGL_RS09310 | -

Genes: SGL_RS09310, SGL_RS14980

Subsystem: Galactolipids metabolism